Folate biosynthesis in Saccharomyces cerevisiae S288C
Subsystem of The Consensus Genome-Scale Metabolic Model of Yeast (hongzhonglu/digital_cell_course), a genome-scale metabolic model of Saccharomyces cerevisiae S288C. It holds 10 reactions and 8 genes.

1. 4-amino-4-deoxychorismate synthase, EC 2.6.1.85
   chorismate + L-glutamine -> 4-amino-4-deoxychorismate + L-glutamate  (cytoplasm)
   Genes: ABZ1 [YNR033W]
   KEGG R01716; MetaNetX MNXR95440

2. 4-aminobenzoate synthase, EC 4.1.3.38
   4-amino-4-deoxychorismate -> 4-aminobenzoate + H+ + pyruvate  (cytoplasm)
   Genes: ABZ2 [YMR289W]
   KEGG R05553; MetaNetX MNXR95436

3. dihydrofolate synthase, EC 6.3.2.12
   7,8-dihydropteroate + ATP + L-glutamate -> ADP + dihydrofolic acid + H+ + phosphate  (cytoplasm)
   Genes: FOL3 [YMR113W]
   Evidence: PMID 11731153
   KEGG R02237; MetaNetX MNXR140043
   Note: MetaNetX ID curated (PR #220)

4. dihydrofolate reductase, EC 1.5.1.3
   dihydrofolic acid + H+ + NADPH -> NADP(+) + THF  (cytoplasm)
   Genes: DFR1 [YOR236W]
   KEGG R00939; MetaNetX MNXR97401

5. dihydroneopterin aldolase, EC 2.5.1.15, 2.7.6.3, 4.1.2.25
   7,8-dihydroneopterin -> 2-amino-6-(hydroxymethyl)-7,8-dihydropteridin-4-ol + glycolaldehyde  (mitochondrion)
   Genes: FOL1 [YNL256W]
   KEGG R03504; MetaNetX MNXR97415

6. dihydropteroate synthase, EC 2.5.1.15, 2.7.6.3, 4.1.2.25
   2-amino-6-(hydroxymethyl)-7,8-dihydropteridin-4-ol + 4-aminobenzoate -> 7,8-dihydropteroate + H2O  (mitochondrion)
   Genes: FOL1 [YNL256W]
   KEGG R03066; MetaNetX MNXR140386
   Note: MetaNetX ID curated (PR #220)

7. GTP cyclohydrolase I, EC 3.5.4.16
   GTP + H2O -> 7,8-dihydroneopterin 3'-triphosphate + formate + H+  (cytoplasm)
   Genes: FOL2 [YGR267C]
   KEGG R00424; MetaNetX MNXR100453

8. alkaline phosphatase (dihydroneopterin), EC 3.1.3.1, 3.1.3.54, 3.1.7.6
   7,8-dihydroneopterin 3'-triphosphate + 3 H2O -> 7,8-dihydroneopterin + 2 H+ + 3 phosphate  (cytoplasm)
   Genes: PHO8 [YDR481C]
   KEGG R04620; MetaNetX MNXR139295
   Note: MetaNetX ID curated (PR #220)

9. dihydroneopterin triphosphate pyrophosphatase
   7,8-dihydroneopterin 3'-triphosphate + H2O -> 7,8-dihydroneopterin 3'-phosphate + diphosphate + H+  (cytoplasm)
   KEGG R04638; MetaNetX MNXR97680

10. dihydroneopterin monophosphate dephosphorylase, EC 3.6.-.-
   7,8-dihydroneopterin 3'-phosphate + H2O -> 7,8-dihydroneopterin + phosphate  (cytoplasm)
   Genes: GET3 [YDL100C]
   KEGG R04621; MetaNetX MNXR126238
   Note: MetaNetX ID curated (PR #220)